protein (wtscott31/megasphaera-mjr8396c-gem): pentose phosphate pathway (partial)
Organism: an organism or community that the file does not name
11 reactions and 2 genes.

1. D-Ribulose-5-phosphate 3-epimerase, EC 5.1.3.1
   D-Ribulose5-phosphate ⇌ D-Xylulose5-phosphate  (cytosol)
   Genes: WP_038444440.1

2. D-Fructose 6-phosphate:D-glyceraldehyde-3-phosphate glycolaldehyde transferase, EC 2.2.1.1
   D-fructose-6-phosphate + Glyceraldehyde3-phosphate ⇌ D-Erythrose4-phosphate + D-Xylulose5-phosphate  (cytosol)
   Genes: WP_033499477.1

3. Sedoheptulose-7-phosphate:D-glyceraldehyde-3-phosphate glycolaldehyde transferase, EC 2.2.1.1
   Glyceraldehyde3-phosphate + Sedoheptulose7-phosphate ⇌ ribose-5-phosphate + D-Xylulose5-phosphate  (cytosol)
   Genes: WP_033499477.1

4. sedoheptulose-7-phosphate:D-glyceraldehyde-3-phosphate glycolaldehydetransferase, EC 2.2.1.1
   ribose-5-phosphate + Aminofructose 6-phosphate ⇌ Sedoheptulose7-phosphate + Iminoerythrose 4-phosphate  (cytosol)
   Genes: WP_033499477.1

5. D-Sedoheptulose-7-phosphate:thiamin diphosphate glycolaldehydetransferase, EC 2.2.1.1
   TPP + Sedoheptulose7-phosphate ⇌ ribose-5-phosphate + 2-(1,2-Dihydroxyethyl)-TPP  (cytosol)
   Genes: WP_033499477.1

6. D-xylulose-5-phosphate:thiamin diphosphate glycolaldehydetransferase, EC 2.2.1.1
   TPP + D-Xylulose5-phosphate ⇌ Glyceraldehyde3-phosphate + 2-(1,2-Dihydroxyethyl)-TPP  (cytosol)
   Genes: WP_033499477.1

7. Sedoheptulose-7-phosphate:D-glyceraldehyde-3-phosphate glycolaldehyde transferase, EC 2.2.1.1
   Glyceraldehyde3-phosphate + Sedoheptulose7-phosphate ⇌ D-Xylulose5-phosphate + alpha-D-Ribose 5-phosphate  (cytosol)
   Genes: WP_033499477.1

8. beta-D-Fructose 6-phosphate:D-glyceraldehyde-3-phosphate glycolaldehyde transferase, EC 2.2.1.1
   Glyceraldehyde3-phosphate + 6-O-phosphonato-beta-D-fructofuranose ⇌ D-Erythrose4-phosphate + D-Xylulose5-phosphate  (cytosol)
   Genes: WP_033499477.1

9. sedoheptulose-7-phosphate:D-glyceraldehyde-3-phosphate glycolaldehydetransferase, EC 2.2.1.1
   Aminofructose 6-phosphate + alpha-D-Ribose 5-phosphate ⇌ Sedoheptulose7-phosphate + Iminoerythrose 4-phosphate  (cytosol)
   Genes: WP_033499477.1

10. D-Sedoheptulose-7-phosphate:thiamin diphosphate glycolaldehydetransferase, EC 2.2.1.1
   TPP + Sedoheptulose7-phosphate ⇌ 2-(1,2-Dihydroxyethyl)-TPP + alpha-D-Ribose 5-phosphate  (cytosol)
   Genes: WP_033499477.1

11. Ribulose Phosphate 3 Epimerase, EC 5.1.3.1
   L-ribulose-5-phosphate ⇌ L-Xylulose 5-phosphate  (cytosol)
   Genes: WP_038444440.1

Genes: WP_033499477.1, WP_038444440.1